2-methylpropene degradation in an organism or community that the file does not name
Subsystem of Fischerella-sp-NIES-3754 (paromita98/RECONSTRUCTION-OF-GENOME-SCALE-METABOLIC-MODEL), a genome-scale metabolic model of an organism or community that the file does not name. It holds 21 reactions and 1 gene.

1. Acetyl-CoA:acetyl-CoA C-acetyltransferase (rxn00178_c0), EC 2.3.1.16, 2.3.1.9
   2 Acetyl-CoA ⇌ CoA + Acetoacetyl-CoA  (cytosol)
   Genes: NZ_AP017305_1_1967934_1966762

2. (S)-3-Hydroxybutanoyl-CoA:NAD+ oxidoreductase (rxn01451_c0), EC 1.1.1.35
   NAD + (S)-3-Hydroxybutyryl-CoA ⇌ H+ + NADH + Acetoacetyl-CoA  (cytosol)

3. butanoyl-CoA:acetyl-CoA C-butanoyltransferase (rxn00874_c0), EC 2.3.1.9, 2.3.1.16
   Acetyl-CoA + Butyryl-CoA ⇌ CoA + 3-Oxohexanoyl-CoA  (cytosol)

4. (S)-Hydroxyhexanoyl-CoA:NAD+ oxidoreductase (rxn03249_c0), EC 1.1.1.35
   NAD + (S)-Hydroxyhexanoyl-CoA ⇌ H+ + NADH + 3-Oxohexanoyl-CoA  (cytosol)

5. (S)-3-Hydroxyhexadecanoyl-CoA:NAD+ oxidoreductase (rxn03239_c0), EC 1.1.1.35
   NAD + (S)-3-Hydroxyhexadecanoyl-CoA ⇌ H+ + NADH + 3-Oxopalmitoyl-CoA  (cytosol)

6. (S)-3-Hydroxydodecanoyl-CoA:NAD+ oxidoreductase (rxn03242_c0), EC 1.1.1.35
   NAD + (S)-3-Hydroxydodecanoyl-CoA ⇌ H+ + NADH + 3-Oxododecanoyl-CoA  (cytosol)

7. (S)-Hydroxydecanoyl-CoA:NAD+ oxidoreductase (rxn03244_c0), EC 1.1.1.35
   NAD + (S)-Hydroxydecanoyl-CoA ⇌ H+ + NADH + 3-Oxodecanoyl-CoA  (cytosol)

8. (S)-Hydroxyoctanoyl-CoA:NAD+ oxidoreductase (rxn03246_c0), EC 1.1.1.35
   NAD + (S)-Hydroxyoctanoyl-CoA ⇌ H+ + NADH + 3-Oxooctanoyl-CoA  (cytosol)

9. 3alpha,7alpha,24-trihydroxy-5beta-cholestanoyl-CoA:NAD+ oxidoreductase (rxn03287_c0), EC 1.1.1.35
   NAD + 3alpha,7alpha,24-Trihydroxy-5beta-cholestanoyl-CoA ⇌ H+ + NADH + 3alpha,7alpha-Dihydroxy-5beta-24-oxocholestanoyl-CoA  (cytosol)

10. 3alpha,7alpha,12alpha,24-tetrahydroxy-5beta-cholestanoyl-CoA:NAD+ oxidoreductase (rxn03289_c0), EC 1.1.1.35
   NAD + 3alpha,7alpha,12alpha,24-Tetrahydroxy-5beta-cholestanoyl-CoA ⇌ H+ + NADH + 3alpha,7alpha,12alpha-Trihydroxy-5beta-24-oxocholestanoyl-CoA  (cytosol)

11. 3alpha,7alpha,12alpha,24-tetrahydroxy-5beta-cholestanoyl-CoA:NAD+ oxidoreductase (rxn15495_c0), EC 1.1.1.35
   NAD + (24R,25R)-3alpha,7alpha,12alpha,24-Tetrahydroxy-5beta-cholestan-26- oyl-CoA ⇌ H+ + NADH + 3alpha,7alpha,12alpha-Trihydroxy-5beta-24-oxocholestanoyl-CoA  (cytosol)

12. (3S)-3-Hydroxyacyl-CoA:NAD+ oxidoreductase (rxn03860_c0), EC 1.1.1.35
   NAD + (Hydroxymethylphenyl)succinyl-CoA ⇌ H+ + NADH + Benzoylsuccinyl-CoA  (cytosol)

13. (S)-3-hydroxyacyl-CoA:NAD+ oxidoreductase (rxn04750_c0), EC 1.1.1.35
   H+ + NADH + 3-Oxoadipyl-CoA → NAD + (3S)-3-Hydroxyadipyl-CoA  (cytosol)

14. (3S)-3-Hydroxyacyl-CoA:NAD+ oxidoreductase (rxn06037_c0), EC 1.1.1.35
   NAD + (S)-3-Hydroxyacyl-CoA ⇌ H+ + NADH + 3-Oxoacyl-CoA  (cytosol)

15. (S)-3-Hydroxytetradecanoyl-CoA:NAD+ oxidoreductase (rxn06777_c0), EC 1.1.1.35
   H+ + NADH + 3-Oxotetradecanoyl-CoA → NAD + (S)-3-Hydroxytetradecanoyl-CoA  (cytosol)

16. rxn07680 (rxn07680_c0), EC 1.1.1.35
   NAD + 3-Hydroxy-OPC8-CoA ⇌ H+ + NADH + 3-Oxo-OPC8-CoA  (cytosol)

17. rxn07684 (rxn07684_c0), EC 1.1.1.35
   NAD + 3-Hydroxy-OPC6-CoA ⇌ H+ + NADH + 3-Oxo-OPC6-CoA  (cytosol)

18. rxn07688 (rxn07688_c0), EC 1.1.1.35
   NAD + 3-Hydroxy-OPC4-CoA ⇌ H+ + NADH + 3-Oxo-OPC4-CoA  (cytosol)

19. 3-hydroxy-5-methylhex-4-enoyl-CoA:NAD+ oxidoreductase (rxn07883_c0), EC 1.1.1.35
   NAD + 3-Hydroxy-5-methylhex-4-enoyl-CoA ⇌ H+ + NADH + 5-Methyl-3-oxo-4-hexenoyl-CoA  (cytosol)

20. 3-hydroxyacyl-CoA dehydrogenase (3-oxooctadecanoyl-CoA) (rxn08700_c0), EC 1.1.1.35
   NAD + (S)-3-Hydroxyoctadecanoyl-CoA → H+ + NADH + 3-Oxostearoyl-CoA  (cytosol)

21. 3-Hydroxy-2-methylpropanoate:NAD+ oxidoreductase (rxn15510_c0), EC 1.1.1.35
   NAD + (2R)-3-hydroxy-2-methylpropanoate ⇌ H+ + NADH + (2S)-2-methyl-3-oxopropanoate  (cytosol)